Pseudomonas_E_sp_S3_bc03 (TheMEMOLab/SalmonMicrobialGenomeAtlas_SMGA): Methane metabolism
Organism: an organism or community that the file does not name
3 reactions and 2 genes.

1. aldehyde dehydrogenase (formaldehyde, NAD) (ALDD1), EC 1.2.1.46
   formaldehyde + Water + Nicotinamide adenine dinucleotide → Formate + 2 proton + Nicotinamide adenine dinucleotide - reduced  (cytosol)
   Genes: Pseudomonas_E_sp._S3_bc03__testmultiplegenomes.RAST.CDS.3303

2. formaldehyde dehydrogenase (FALDH2), EC 1.1.1, 1.1.1.284
   hydroxymethylglutathione + Nicotinamide adenine dinucleotide ⇌ S-formylglutathionate(1-) + proton + Nicotinamide adenine dinucleotide - reduced  (cytosol)
   Genes: Pseudomonas_E_sp._S3_bc03__testmultiplegenomes.RAST.CDS.1533

3. S-(hydroxymethyl)glutathione:NADP+ oxidoreductase (SHMGTyOX)
   S-(hydroxymethyl)glutathione(1-) + Nicotinamide adenine dinucleotide phosphate ⇌ S-formylglutathionate(1-) + proton + Nicotinamide adenine dinucleotide phosphate - reduced  (cytosol)
   Genes: Pseudomonas_E_sp._S3_bc03__testmultiplegenomes.RAST.CDS.1533

Genes: Pseudomonas_E_sp._S3_bc03__testmultiplegenomes.RAST.CDS.3303, Pseudomonas_E_sp._S3_bc03__testmultiplegenomes.RAST.CDS.1533